One subsystem of iNovo (GLBRC/iNovo), a genome-scale metabolic model of an organism or community that the file does not name: 6 reactions and 10 genes.
The model file names no subsystems; reactions are grouped by the subsystem or pathway that their identifiers have in BiGG, VMH, KEGG or MetaCyc, so a group may be only a fragment of its pathway.

1. glutathione NADP oxidoreductase
   glutathione disulfide + NADPH + H+ → 2 Glutathione + NADP+  (cytosol)
   Genes: Saro_1810

2. glutathione hydrogen peroxide oxidoreductase
   Hydrogen peroxide + 2 Glutathione → glutathione disulfide + 2 water  (cytosol)
   Genes: Saro_0565 or Saro_1769

3. glutathione gamma-glutamylaminopeptidase
   Glutathione + water → L-Cysteinylglycine + L-glutamate  (cytosol)
   Genes: Saro_0192

4. L-glutamate:L-cysteine gamma-ligase (ADP-forming)
   ATP + L-glutamate + L-Cysteine → ADP + Orthophosphate + gamma-L-Glutamyl-L-cysteine  (cytosol)
   Genes: Saro_0949

5. gamma-L-glutamyl-L-cysteine:glycine ligase (ADP-forming)
   ATP + gamma-L-Glutamyl-L-cysteine + Glycine → ADP + Orthophosphate + Glutathione  (cytosol)
   Genes: Saro_2081

6. L-cysteinylglycine dipeptidase
   L-Cysteinylglycine + water → L-Cysteine + Glycine  (cytosol)
   Genes: Saro_0443 or Saro_3270 or Saro_0890 or Saro_1112

Genes: Saro_1810, Saro_0565, Saro_1769, Saro_0192, Saro_2081, Saro_0949, Saro_0443, Saro_3270, Saro_0890, Saro_1112

Subsystem: Glutathione metabolism